L-arginine degradation X (arginine monooxygenase pathway) in an organism or community that the file does not name
Subsystem of C_beijerinckii_791 (DriesClose/Validation-PaRMMoSaHN), a genome-scale metabolic model of an organism or community that the file does not name. It holds 9 reactions and 2 genes.

reaction | equation | compartment | EC | gene rule | PMID
rxn00231_c0: Acetamide amidohydrolase | H2O + Acetamide => NH3 + Acetate | cytosol | 3.5.1.4 | HFBJIN_11065 | -
rxn00401_c0: L-Arginine:oxygen 2-oxidoreductase (decarboxylating) | O2 + L-Arginine => H2O + CO2 + 4-Guanidinobutanamide | cytosol | 1.13.12.1 | HFBJIN_22505 | -
rxn02275_c0: 4-Guanidinobutanamide amidohydrolase | H2O + 4-Guanidinobutanamide => NH3 + 4-Guanidinobutanoate | cytosol | 3.5.1.4 | HFBJIN_11065 | -
rxn01462_c0: 4-Guanidinobutanoate amidinohydrolase | H2O + 4-Guanidinobutanoate => Urea + GABA | cytosol | 3.5.3.7 | - | -
rxn01843_c0: 2-phenylacetamide amidohydrolase | H2O + H+ + 2-Phenylacetamide => NH3 + PACT | cytosol | 3.5.1.4 | HFBJIN_11065 | -
rxn02222_c0: Indole-3-acetamide amidohydrolase | H2O + Indole-3-acetamide => NH3 + Indoleacetate | cytosol | 3.5.1.4 | HFBJIN_11065 | -
rxn03839_c0: AMID5 | H2O + Acrylamide => NH3 + Acrylate | cytosol | 3.5.1.4 | HFBJIN_11065 | -
rxn03869_c0: Acylamide aminohydrolase | H2O + Benzamide => NH3 + Benzoate | cytosol | 3.5.1.4 | HFBJIN_11065 | -
rxn06522_c0: Monocarboxylic acid amide amidohydrolase | H2O + Monocarboxylic acid amide => NH3 + Carboxylic acid | cytosol | 3.5.1.4 | HFBJIN_11065 | -

Genes: HFBJIN_11065, HFBJIN_22505